Glycine, serine, alanine, and threonine metabolism in Haemophilus haemolyticus M21621
Subsystem of AGORA2 Haemophilus haemolyticus M21621, a genome-scale metabolic model of Haemophilus haemolyticus M21621, version 2.01. It holds 12 reactions and 14 genes.
Reactions are grouped by the subsystem they have in other AGORA2 strains.

1. aspartate kinase, irreversible
   L-aspartate + ATP => 4-Phospho-L-aspartate + ADP  (cytoplasm)
   Genes: 1028805.3.1171.peg or 1028805.3.1830.peg

2. aspartate-semialdehyde dehydrogenase, EC 1.2.1.11
   L-Aspartate 4-semialdehyde + NADP+ + phosphate <=> 4-Phospho-L-aspartate + H+ + NADPH  (cytoplasm)
   Genes: 1028805.3.1585_2.peg or 1028805.3.1587_3.peg

3. Choline sulfate sulfohydrolase, EC 3.1.6.6
   Choline sulfate + H2O => Choline + H+ + sulfate  (cytoplasm)
   Genes: GGC_RS04515

4. homoserine dehydrogenase (NADH), EC 1.1.1.3
   L-homoserine + NAD+ <=> L-Aspartate 4-semialdehyde + H+ + NADH  (cytoplasm)
   Genes: 1028805.3.1830_1.peg

5. homoserine dehydrogenase (NADPH), EC 1.1.1.3
   L-homoserine + NADP+ <=> L-Aspartate 4-semialdehyde + H+ + NADPH  (cytoplasm)
   Genes: 1028805.3.1830.peg

6. homoserine kinase, EC 2.7.1.39
   ATP + L-homoserine => ADP + H+ + O-phosphonato-L-homoserine(2-)  (cytoplasm)
   Genes: 1028805.3.1831_6.peg

7. Threonine Synthase, EC 4.2.3.1
   H2O + O-phosphonato-L-homoserine(2-) => phosphate + L-threonine  (cytoplasm)
   Genes: 1028805.3.1832.peg

8. L-Threonine Deaminase, EC 4.3.1.19
   L-threonine => 2-Oxobutanoate + Ammonium  (cytoplasm)
   Genes: 1028805.3.42_3.peg

9. 3-Phospho-D-glycerateNAD+ 2-oxidoreductase, EC 1.1.1.95
   3-Phospho-D-glycerate + NAD+ <=> 3-phosphonatooxypyruvate(3-) + H+ + NADH  (cytoplasm)
   Genes: 1028805.3.59.peg

10. Phosphoserine Transaminase, EC 2.6.1.52
   3-phosphonatooxypyruvate(3-) + L-glutamate => 2-Oxoglutarate + O-Phospho-L-serine  (cytoplasm)
   Genes: 1028805.3.1295_2.peg or 1028805.3.912_2.peg

11. Phosphoserine Phosphatase (L-Serine), EC 3.1.3.3
   H2O + O-Phospho-L-serine => phosphate + L-serine  (cytoplasm)
   Genes: 1028805.3.1931_4.peg

12. Glycine Hydroxymethyltransferase, Reversible, EC 2.1.2.1
   L-serine + 5,6,7,8-Tetrahydrofolate <=> Glycine + H2O + 5,10-Methylenetetrahydrofolate  (cytoplasm)
   Genes: 1028805.3.714.peg

Genes: 1028805.3.1585_2.peg, 1028805.3.1587_3.peg, 1028805.3.1171.peg, 1028805.3.1830.peg, GGC_RS04515, 1028805.3.714.peg, 1028805.3.1830_1.peg, 1028805.3.1831_6.peg, 1028805.3.59.peg, 1028805.3.1295_2.peg, 1028805.3.912_2.peg, 1028805.3.1931_4.peg, 1028805.3.42_3.peg, 1028805.3.1832.peg